One subsystem of Path2Models BMID000000140285, a genome-scale metabolic model of Salinibacter ruber (strain M8): 1 reaction and 2 genes.
The model assigns no subsystems; reactions are grouped by the KEGG pathway of their KEGG reaction, so a group may be only a fragment of its pathway. Arrows are two-way because the pipeline did not curate directions.

1. sedoheptulose-7-phosphate:D-glyceraldehyde-3-phosphate glycolaldehydetransferase, EC 2.2.1.-, 2.2.1.1
   sedoheptulose 7-phosphate(2-) + 1-deoxy-1-imino-D-erythrose 4-phosphate <=> 3-amino-3-deoxy-D-fructose 6-phosphate + D-ribose 5-phosphate  (intracellular)
   Genes: SRM_00350 or MetaCyc_GCIK_3174_MONOMER

Genes: SRM_00350, MetaCyc_GCIK_3174_MONOMER

Subsystem: Biosynthesis of ansamycins